filtered-Reactions.tbl (DriesClose/Validation-PaRMMoSaHN): L-histidine biosynthesis
Organism: an organism or community that the file does not name
11 reactions and 9 genes.

- ATP + PRPP -> PPi + H+ + Phosphoribosyl-ATP in the cytosol. 1-(5-phospho-D-ribosyl)-ATP:diphosphate phospho-alpha-D-ribosyl-transferase (EC 2.4.2.17), encoded by KDHFCO_06785.
- H2O + Phosphoribosyl-ATP -> PPi + 2 H+ + Phosphoribosyl-AMP in the cytosol. Phosphoribosyl-ATP pyrophosphohydrolase (EC 3.6.1.31), encoded by KDHFCO_06750.
- H2O + Phosphoribosyl-AMP <-> phosphoribosylformiminoaicar-phosphate in the cytosol. 1-(5-phospho-D-ribosyl)-AMP 1,6-hydrolase (EC 3.5.4.19), encoded by KDHFCO_06750.
- H+ + phosphoribosylformiminoaicar-phosphate <-> phosphoribulosylformimino-AICAR-phosphate in the cytosol. N-(5'-Phospho-D-ribosylformimino)-5-amino-1- (5''-phospho-D-ribosyl)-4-imidazolecarboxamide ketol-isomerase (EC 5.3.1.16), encoded by KDHFCO_06760.
- 2 H+ + L-Glutamate + D-erythro-imidazol-glycerol-phosphate + AICAR <-> L-Glutamine + phosphoribulosylformimino-AICAR-phosphate in the cytosol. Imidazole-glycerol-3-phosphate synthase (EC 4.3.2.10), encoded by KDHFCO_06755 and KDHFCO_06765.
- H2O + L-histidinol-phosphate -> Phosphate + L-Histidinol in the cytosol. L-Histidinol-phosphate phosphohydrolase (EC 3.1.3.15), encoded by KDHFCO_06745.
- H2O + 2 NAD + L-Histidinol -> 3 H+ + 2 NADH + L-Histidine in the cytosol. L-Histidinol:NAD+ oxidoreductase (EC 1.1.1.23), encoded by KDHFCO_06780.
- NAD + L-Histidinol <-> H+ + NADH + L-Histidinal in the cytosol. L-Histidinol:NAD+ oxidoreductase (EC 1.1.1.23), encoded by KDHFCO_06780.
- H2O + NAD + L-Histidinal -> 2 H+ + NADH + L-Histidine in the cytosol. L-Histidinal:NAD+ oxidoreductase (EC 1.1.1.23), encoded by KDHFCO_06780.
- 2-Oxoglutarate + L-histidinol-phosphate <-> L-Glutamate + imidazole acetol-phosphate in the cytosol. 5-Amino-2-oxopentanoate:2-oxoglutarate aminotransferase (EC 2.6.1.9), encoded by KDHFCO_06795.
- D-erythro-imidazol-glycerol-phosphate -> H2O + imidazole acetol-phosphate in the cytosol. D-erythro-1-(Imidazol-4-yl)glycerol 3-phosphate hydro-lyase (EC 4.2.1.19), encoded by KDHFCO_06775.